82135.15 (emmamglass/ProbioticsAndWomensHealth): Alanine, aspartate and glutamate metabolism
Organism: Fannyhessea vaginae
11 reactions and 16 genes.
The model file names no subsystems; reactions are grouped by the subsystem or pathway that their identifiers have in BiGG, VMH, KEGG or MetaCyc, so a group may be only a fragment of its pathway.
Gene identifiers with a prefix, such as cbol:CGC65_22565, appear to be sequence matches in KEGG and can belong to other species.

- L-Argininosuccinate ⇌ L-Arginine + Fumarate in the cytosol. 2-(Nomega-L-arginino)succinate arginine-lyase (fumarate-forming) (EC 4.3.2.1), encoded by cbol:CGC65_22565.
- 1-Pyrroline-5-carboxylate + 2 H2O + NAD ⇌ NADH + L-Glutamate + H+ in the cytosol. (S)-1-Pyrroline-5-Carboxylate:Nad+ Oxidoreductase (EC 1.5.1.12), no gene assigned.
- NADP + 2 L-Glutamate ⇌ NADPH + 2-Oxoglutarate + L-Glutamine + H+ in the cytosol. GOGAT (EC 1.4.1.13), encoded by pru:PRU_0699 or clj:CLJU_c37240 or olo:ADJ70_11095.
- H2O + NADP + L-Glutamate ⇌ NH3 + NADPH + 2-Oxoglutarate + H+ in the cytosol. Glutamate Dehydrogenase 2 (EC 1.4.1.3, 1.4.1.4), encoded by pru:PRU_0699 or clj:CLJU_c37240 or olo:ADJ70_11095 or mbj:KQ51_01037 or olo:ADJ70_00380.
- 2-Oxoglutarate + L-Aspartate ⇌ Oxaloacetate + L-Glutamate in the cytosol. 2-oxoglutarate-glutamate aminotransferase (EC 2.6.1.1), encoded by ols:Olsu_0095.
- L-Glutamine + D-fructose-6-phosphate ⇌ L-Glutamate + D-Glucosamine phosphate in the cytosol. Glucosamine--Fructose-6-Phosphate Aminotransferase (Isomerizing) (EC 2.6.1.16), encoded by grc:GI584_01270 or ols:Olsu_0163 or pbj:VN24_15070.
- ATP + NH3 + L-Glutamate → ADP + Phosphate + L-Glutamine + H+ in the cytosol. Glutamate-Ammonia Ligase (EC 6.3.1.2), encoded by ols:Olsu_1347 or ols:Olsu_1333.
- H2O + L-Glutamine → NH3 + L-Glutamate in the cytosol. GLUN (EC 3.5.1.2, 3.5.1.38, 6.3.5.4), encoded by haxi:HAALTHF_04080n.
- 2-Oxoglutarate + L-Alanine ⇌ Pyruvate + L-Glutamate in the cytosol. ALT (EC 2.6.1.2), encoded by gva:HMPREF0424_1311.
- ATP + NH3 + L-Aspartate → L-Asparagine + PPi + AMP + 2 H+ in the cytosol. L-Aspartate:ammonia ligase (AMP-forming) (EC 6.3.1.1, 6.3.5.4), encoded by phar:NCTC13077_00717.
- H2O + L-Asparagine → NH3 + L-Aspartate in the cytosol. ASNN (EC 3.5.1.1, 3.5.1.38), encoded by ele:Elen_0759.